GCF_023008265.1 (pascalaldo/bigg_models_data): Membrane Lipid Metabolism
Organism: an organism or community that the file does not name
5 reactions and 11 genes.
The model file names no subsystems; reactions are grouped by the subsystem or pathway that their identifiers have in BiGG, VMH, KEGG or MetaCyc, so a group may be only a fragment of its pathway.

reaction | equation | compartment | EC | gene rule | PMID
ACACT1r: Acetyl-CoA C-acetyltransferase | 2 Acetyl-CoA <=> Acetoacetyl-CoA + CoA | cytosol | 2.3.1.9 | CLOINNGCF_023008265_07725 or CLOINNGCF_023008265_07730 | -
ACCOAC: Acetyl-CoA carboxylase | Acetyl-CoA + ATP + Bicarbonate => ADP + H+ + Malonyl CoA + Phosphate | cytosol | 6.4.1.2 | CLOINNGCF_023008265_04965 or CLOINNGCF_023008265_04970 or (CLOINNGCF_023008265_04970 and CLOINNGCF_023008265_04980) or (CLOINNGCF_023008265_04975 and CLOINNGCF_023008265_04980) or (CLOINNGCF_023008265_04965 and CLOINNGCF_023008265_04970 and CLOINNGCF_023008265_04975) or (CLOINNGCF_023008265_04965 and CLOINNGCF_023008265_04970 and CLOINNGCF_023008265_04975 and CLOINNGCF_023008265_04980) or (CLOINNGCF_023008265_04965 and CLOINNGCF_023008265_04970 and CLOINNGCF_023008265_04975 and CLOINNGCF_023008265_14600) or (CLOINNGCF_023008265_04970 and CLOINNGCF_023008265_04975 and CLOINNGCF_023008265_04980 and CLOINNGCF_023008265_14600) | -
HACD1i: 3-hydroxyacyl-CoA dehydrogenase (acetoacetyl-CoA) | (S)-3-Hydroxybutanoyl-CoA + NAD+ => Acetoacetyl-CoA + H+ + NADH | cytosol | 1.1.1.35 | CLOINNGCF_023008265_07750 | -
ACOAD1f: Acyl-CoA dehydrogenase (butanoyl-CoA) | Butanoyl-CoA + FAD => Crotonoyl-CoA + FADH2 | cytosol | 1.3.3.6, 1.3.8.1, 1.3.8.7, 1.3.99.-, 1.3.99.3 | - | -
ACOAD1fr: Acyl-CoA dehydrogenase (butanoyl-CoA) | Crotonoyl-CoA + FADH2 => Butanoyl-CoA + FAD | cytosol | - | CLOINNGCF_023008265_07735 or CLOINNGCF_023008265_07740 or CLOINNGCF_023008265_07745 | -

Genes: CLOINNGCF_023008265_07725, CLOINNGCF_023008265_07730, CLOINNGCF_023008265_04965, CLOINNGCF_023008265_04970, CLOINNGCF_023008265_04980, CLOINNGCF_023008265_04975, CLOINNGCF_023008265_14600, CLOINNGCF_023008265_07735, CLOINNGCF_023008265_07740, CLOINNGCF_023008265_07745, CLOINNGCF_023008265_07750